L-tryptophan degradation to 2-amino-3-carboxymuconate semialdehyde in Serinicoccus marinus
Subsystem of Serinicoccus-marinus (paromita98/RECONSTRUCTION-OF-GENOME-SCALE-METABOLIC-MODEL), a genome-scale metabolic model of Serinicoccus marinus. It holds 5 reactions and 1 gene.

1. L-tryptophan:oxygen 2,3-oxidoreductase (decyclizing) (rxn00478_c0), EC 1.13.11.11, 1.13.11.52
   O2 + L-Tryptophan => N-Formylkynurenine  (cytosol)
   Genes: NZ_CP043808_1_891468_892265

2. 5-hydroxy-L-tryptophan:oxygen 2,3-dioxygenase (indole-decyclizing) (rxn01949_c0), EC 1.13.11.11, 1.13.11.52
   O2 + 5-Hydroxy-L-tryptophan => 5-Hydroxy-N-formylkynurenine  (cytosol)
   Genes: NZ_CP043808_1_891468_892265

3. 5-hydroxytryptamine:oxygen 2,3-dioxygenase (indole-decyclizing) (rxn02082_c0), EC 1.13.11.11, 1.13.11.52
   O2 + Serotonin => Formyl-5-hydroxykynurenamine  (cytosol)
   Genes: NZ_CP043808_1_891468_892265

4. melatonin:oxygen 2,3-dioxygenase (indole-decyclizing) (rxn02592_c0), EC 1.13.11.11, 1.13.11.52
   O2 + Melatonin => Formyl-N-acetyl-5-methoxykynurenamine  (cytosol)
   Genes: NZ_CP043808_1_891468_892265

5. D-tryptophan:oxygen 2,3-oxidoreductase (decyclizing) (rxn05090_c0), EC 1.13.11.11, 1.13.11.52
   O2 + D-Tryptophan => N-Formyl-D-kynurenine  (cytosol)
   Genes: NZ_CP043808_1_891468_892265